5-aminoimidazole ribonucleotide biosynthesis I in Collinsella aerofaciens ATCC 25986
Subsystem of Generated by homology with MetaCyc database (JunGeng/Microbiota-D3), a genome-scale metabolic model of Collinsella aerofaciens ATCC 25986. It holds 4 reactions and 4 genes.

1. phosphoribosylaminemdashglycine ligase;phosphoribosylglycinamidine synthetase;phosphoribosylglycinamide ligase (GLYRIBONUCSYN-RXN), EC 6.3.4.13
   5-phospho-beta-D-ribosylamine + ATP + glycine -> N1-(5-phospho-beta-D-ribosyl)glycinamide + ADP + H+ + phosphate  (system)
   Genes: purD [WP_040359685.1] or WP_115596227.1

2. phosphoribosylglycinamide formyltransferase (GART-RXN), EC 2.1.2.2
   N1-(5-phospho-beta-D-ribosyl)glycinamide + FORMYL-THF-GLU-N <-> N2-formyl-N1-(5-phospho-beta-D-ribosyl)glycinamide + H+ + H4PteGlun  (system)
   Genes: WP_115596227.1

3. phosphoribosylformylglycinamidine cyclo-ligase;phosphoribosylformylglycinamide cyclo-ligase;phosphoribosylaminoimidazole synthetase (AIRS-RXN), EC 6.3.3.1
   2-(formamido)-N1-(5-phospho-beta-D-ribosyl)acetamidine + ATP -> 5-amino-1-(5-phospho-beta-D-ribosyl)imidazole + ADP + H+ + phosphate  (system)
   Genes: purM [WP_006235805.1] or WP_115596227.1

4. amidophosphoribosyltransferase;phosphoribosylpyrophosphate amidotransferase (PRPPAMIDOTRANS-RXN), EC 2.4.2.14
   5-phospho-beta-D-ribosylamine + L-glutamate + diphosphate <-> L-glutamine + 5-phospho-alpha-D-ribose 1-diphosphate + H2O  (system)
   Genes: GXM19_RS08030 [WP_006235806.1]